Thiamine metabolism in Salmonella enterica subsp enterica serovar Newport str CVM 35185
Subsystem of AGORA2 Salmonella enterica subsp enterica serovar Newport str CVM 35185, a genome-scale metabolic model of Salmonella enterica subsp enterica serovar Newport str CVM 35185, version 2.01. It holds 14 reactions and 20 genes.

1. 4-amino-5-hydroxymethyl-2-methylpyrimidine synthetase
   5-amino-1-(5-phospho-D-ribosyl)imidazole + H2O => 4-Amino-5-hydroxymethyl-2-methylpyrimidine + glycolaldehyde + 0.5 O2 + phosphate  (cytosol)
   Genes: SEEN185_RS24345

2. hydroxymethylpyrimidine kinase (ATP), EC 2.7.1.49
   4-Amino-5-hydroxymethyl-2-methylpyrimidine + ATP => 4-Amino-2-methyl-5-phosphomethylpyrimidine + ADP + H+  (cytosol)
   Genes: SEEN185_RS27470

3. phosphomethylpyrimidine kinase, EC 2.7.4.7
   4-Amino-2-methyl-5-phosphomethylpyrimidine + ATP => 2-Methyl-4-amino-5-hydroxymethylpyrimidine diphosphate + ADP  (cytosol)
   Genes: 789642.3.778_18.peg

4. thiamine-phosphate diphosphorylase, EC 2.5.1.3
   2-Methyl-4-amino-5-hydroxymethylpyrimidine diphosphate + 4-Methyl-5-(2-phosphoethyl)-thiazole + H+ => Diphosphate + Thiamin monophosphate  (cytosol)
   Genes: SEEN185_RS24340

5. thiamine-phosphate kinase, EC 2.7.4.16
   ATP + Thiamin monophosphate => ADP + Thiamine diphosphate  (cytosol)
   Genes: WP_000742083.1 or SEEN185_RS40455

6. Thiamine-phosphate diphosphorylase
   2-Methyl-4-amino-5-hydroxymethylpyrimidine diphosphate + 4-Methyl-5-[2-(phosphonooxy)ethyl]-1,3-thiazole-2-carboxylate + 2 H+ <=> CO2 + Diphosphate + Thiamin monophosphate  (cytosol)
   Genes: 789642.3.123_5.peg

7. 4-amino-2-methyl-5-phosphomethylpyrimidine synthetase
   5-amino-1-(5-phospho-D-ribosyl)imidazole + H2O + NAD+ => 4-Amino-2-methyl-5-phosphomethylpyrimidine + 2 Formate + 3 H+ + NADH  (cytosol)

8. 4-amino-2-methyl-5-phosphomethylpyrimidine synthetase
   5-amino-1-(5-phospho-D-ribosyl)imidazole + S-Adenosyl-L-methionine => 4-Amino-2-methyl-5-phosphomethylpyrimidine + carbon monoxide + 5-Deoxyadenosine + Formate + 2 H+ + L-methionine  (cytosol)
   Genes: 789642.3.124_16.peg

9. tRNA uracil 4-sulfurtransferase
   Adenylyl-[ThiS protein] + S-sulfanylcysteine-[IscS protein] + NADPH <=> AMP + HS-[IscS protein] + NADP+ + Thiocarboxy-[ThiS protein]  (cytosol)
   Genes: 789642.3.3554_21.peg

10. Thiazole synthase
   1-deoxy-D-xylulose 5-phosphate + Iminoglycine + Thiocarboxy-[ThiS protein] <=> 2-[(2R,5Z)-2-Carboxy-4-methylthiazol-5(2H)-ylidene]ethyl phosphate + 2 H2O + H+ + [ThiS protein]  (cytosol)
   Genes: 789642.3.120.peg

11. thiazole phosphate synthesis
   ATP + L-cysteine + 1-deoxy-D-xylulose 5-phosphate + L-tyrosine => 4-Hydroxy-benzyl alcohol + 4-Methyl-5-(2-phosphoethyl)-thiazole + L-alanine + AMP + CO2 + H2O + H+ + Diphosphate  (cytosol)
   Genes: SEEN185_RS24335 and unknown genes and SEEN185_RS24325 and (SEEN185_RS24330 or WP_001166847.1)

12. thiamine kinase, EC 2.7.1.89
   ATP + Thiamin => ADP + H+ + Thiamin monophosphate  (cytosol)
   Genes: SEEN185_RS31255 or WP_001257342.1

13. thiaminase, EC 3.5.99.2
   H2O + Thiamin => 4-Amino-5-hydroxymethyl-2-methylpyrimidine + 4-Methyl-5-(2-hydroxyethyl)-thiazole + H+  (cytosol)
   Genes: WP_001237059.1 or SEEN185_RS41435

14. hydroxyethylthiazole kinase, EC 2.7.1.50
   4-Methyl-5-(2-hydroxyethyl)-thiazole + ATP => 4-Methyl-5-(2-phosphoethyl)-thiazole + ADP + H+  (cytosol)
   Genes: WP_001182166.1 or SEEN185_RS27465

Genes: SEEN185_RS24345, 789642.3.124_16.peg, 789642.3.120.peg, WP_001182166.1, SEEN185_RS27465, SEEN185_RS27470, 789642.3.778_18.peg, 789642.3.3554_21.peg, SEEN185_RS24335, SEEN185_RS24325, SEEN185_RS24330, WP_001166847.1, SEEN185_RS31255, WP_001257342.1, WP_001237059.1, SEEN185_RS41435, WP_000742083.1, SEEN185_RS40455, SEEN185_RS24340, 789642.3.123_5.peg